# Sphingolipid metabolism - Klebsiella pneumoniae subsp. pneumoniae KPNIH24
KEGG pathway kph00600
Organism: Klebsiella pneumoniae subsp. pneumoniae KPNIH24 (Prokaryotes > Bacteria > Enterobacteria > Klebsiella)
Genes are placed on KEGG's reference pathway by orthology. The organism may not use every step.
Class: Metabolism > Lipid metabolism

## Reactions
Digalactosylceramide => Galactosylceramide. Digalactosylceramide + H2O <=> Galactosylceramide + D-Galactose (R04019, EC 3.2.1.22). Catalysed by alpha-galactosidase: KPNIH24_01825; alpha-galactosidase: KPNIH24_00290.
Lactosylceramide => Glucosylceramide. Lactosylceramide + H2O <=> Glucosylceramide + D-Galactose (R03355, EC 3.2.1.23). Catalysed by beta-galactosidase: lacZ (KPNIH24_27260), lacZ (KPNIH24_15630).
alpha-D-Galactosyl-(1->4)-beta-D-galactosyl-(1->4)-beta-D-glucosyl-(1<->1)-ceramide => Lactosylceramide. alpha-D-Galactosyl-(1->4)-beta-D-galactosyl-(1->4)-beta-D-glucosyl-(1<->1)-ceramide + H2O <=> D-Galactose + Lactosylceramide (R03618, EC 3.2.1.22). Catalysed by alpha-galactosidase: KPNIH24_01825; alpha-galactosidase: KPNIH24_00290.
